Aminoacyl-tRNA biosynthesis - Pseudomonas sp. MT-1
KEGG pathway psmt00970
Organism: Pseudomonas sp. MT-1 (Prokaryotes > Bacteria > other Gammaproteobacteria > Pseudomonas)
Derived from the reference map by orthology, which does not show that the pathway is active here.
Class: Genetic Information Processing > Translation

Reactions
  L-Asparaginyl-tRNA(Asn) => L-Aspartyl-tRNA(Asn). L-Asparaginyl-tRNA(Asn) + L-Glutamate + Orthophosphate + ADP <=> L-Aspartyl-tRNA(Asn) + L-Glutamine + ATP + H2O (R04212, EC 6.3.5.6). Catalysed by aspartyl-tRNA(Asn)/glutamyl-tRNA(Gln) amidotransferase subunit A: MT1_1235; aspartyl-tRNA(Asn)/glutamyl-tRNA(Gln) amidotransferase subunit B: MT1_1234; aspartyl-tRNA(Asn)/glutamyl-tRNA(Gln) amidotransferase subunit C: MT1_1236.
  Glutaminyl-tRNA => L-Glutamyl-tRNA(Gln). Glutaminyl-tRNA + L-Glutamate + Orthophosphate + ADP <=> L-Glutamyl-tRNA(Gln) + L-Glutamine + ATP + H2O (R03905, EC 6.3.5.7). Catalysed by aspartyl-tRNA(Asn)/glutamyl-tRNA(Gln) amidotransferase subunit A: MT1_1235; aspartyl-tRNA(Asn)/glutamyl-tRNA(Gln) amidotransferase subunit B: MT1_1234; aspartyl-tRNA(Asn)/glutamyl-tRNA(Gln) amidotransferase subunit C: MT1_1236.
  L-Glutamate => L-Glutamyl-tRNA(Glu). tRNA(Glu) + L-Glutamate + ATP <=> L-Glutamyl-tRNA(Glu) + Diphosphate + AMP (R05578, EC 6.1.1.17). Catalysed by glutamyl-tRNA synthetase: MT1_3099.

Other genes on the map
  MT1_t005: tRNA-Ala [K14218]
  MT1_t036: tRNA-Ala [K14218]
  MT1_t038: tRNA-Ala [K14218]
  MT1_t041: tRNA-Ala [K14218]
  MT1_t057: tRNA-Ala [K14218]
  MT1_t009: tRNA-Arg [K14219]
  MT1_t010: tRNA-Arg [K14219]
  MT1_t011: tRNA-Arg [K14219]
  MT1_t042: tRNA-Arg [K14219]
  MT1_t054: tRNA-Arg [K14219]
  MT1_t001: tRNA-Asn [K14220]
  MT1_t022: tRNA-Asn [K14220]
  MT1_t012: tRNA-Asp [K14221]
  MT1_t035: tRNA-Asp [K14221]
  MT1_t017: tRNA-Cys [K14222]
  MT1_t047: tRNA-Gln [K14223]
  MT1_t048: tRNA-Gln [K14223]
  MT1_t006: tRNA-Glu [K14224]
  MT1_t037: tRNA-Glu [K14224]
  MT1_t039: tRNA-Glu [K14224]
  MT1_t007: tRNA-Gly [K14225]
  MT1_t016: tRNA-Gly [K14225]
  MT1_t023: tRNA-Gly [K14225]
  MT1_t026: tRNA-Gly [K14225]
  MT1_t043: tRNA-His [K14226]
  MT1_t004: tRNA-Ile [K14227]
  MT1_t040: tRNA-Ile [K14227]
  MT1_t056: tRNA-Ile [K14227]
  MT1_t018: tRNA-Leu [K14228]
  MT1_t029: tRNA-Leu [K14228]
  MT1_t044: tRNA-Leu [K14228]
  MT1_t046: tRNA-Leu [K14228]
  MT1_t050: tRNA-Leu [K14228]
  MT1_t051: tRNA-Leu [K14228]
  MT1_t003: tRNA-Lys [K14229]
  MT1_t032: tRNA-Lys [K14229]
  MT1_t019: tRNA-Met [K14230]
  MT1_t020: tRNA-Met [K14230]
  MT1_t024: tRNA-Met [K14230]
  MT1_t030: tRNA-Met [K14230]
  MT1_t049: tRNA-Met [K14230]
  MT1_t052: tRNA-Phe [K14231]
  MT1_t002: tRNA-Pro [K14232]
  MT1_t014: tRNA-Pro [K14232]
  MT1_t045: tRNA-Pro [K14232]
  MT1_t008: tRNA-Ser [K14233]
  MT1_t015: tRNA-Ser [K14233]
  MT1_t021: tRNA-Ser [K14233]
  MT1_t033: tRNA-Ser [K14233]
  MT1_t027: tRNA-Thr [K14234]
  MT1_t031: tRNA-Thr [K14234]
  MT1_t053: tRNA-Thr [K14234]
  MT1_t028: tRNA-Trp [K14235]
  MT1_t025: tRNA-Tyr [K14236]
  MT1_t013: tRNA-Val [K14237]
  MT1_t034: tRNA-Val [K14237]
